One subsystem of AGORA2 Klebsiella pneumoniae VAKPC278, a genome-scale metabolic model of Klebsiella pneumoniae VAKPC278, version 2.01: 13 reactions and 14 genes.
Reactions are grouped by the subsystem they have in other AGORA2 strains.

- N6-(1,2-Dicarboxyethyl)-AMP <=> AMP + Fumarate in the cytoplasm. adenylsuccinate lyase (EC 4.3.2.2), encoded by Y976_RS23315 or WP_004150804.1 or Y976_RS23315 or WP_004150804.1.
- (S)-2-[5-Amino-1-(5-phospho-D-ribosyl)imidazole-4-carboxamido]succinate <=> 5-Amino-1-(5-Phospho-D-ribosyl)imidazole-4-carboxamide + Fumarate in the cytoplasm. adenylosuccinate lyase (EC 4.3.2.2), encoded by Y976_RS23315 or WP_004150804.1 or Y976_RS23315 or WP_004150804.1.
- 10-Formyltetrahydrofolate + 5-Amino-1-(5-Phospho-D-ribosyl)imidazole-4-carboxamide <=> 5-Formamido-1-(5-phospho-D-ribosyl)imidazole-4-carboxamide + 5,6,7,8-Tetrahydrofolate in the cytoplasm. Phosphoribosylaminoimidazolecarboxamide Formyltransferase (EC 2.1.2.3), encoded by 1284827.3.1665_12.peg.
- H2O + IMP <=> 5-Formamido-1-(5-phospho-D-ribosyl)imidazole-4-carboxamide in the cytoplasm. IMP Cyclohydrolase (EC 2.1.2.3, 3.5.4.10), encoded by 1284827.3.1665_12.peg.
- L-glutamine + H2O + 5-Phospho-alpha-D-ribose 1-diphosphate => L-glutamate + Diphosphate + 5-Phospho-beta-D-ribosylamine in the cytoplasm. Glutamine Phosphoribosyldiphosphate Amidotransferase (EC 2.4.2.14), encoded by 1284827.3.2153.peg.
- ATP + Glycine + 5-Phospho-beta-D-ribosylamine => ADP + N1-(5-Phospho-D-ribosyl)glycinamide + H+ + phosphate in the cytoplasm. phosphoribosylglycinamide synthetase (EC 6.3.4.13), encoded by 1284827.3.1664.peg.
- 10-Formyltetrahydrofolate + N1-(5-Phospho-D-ribosyl)glycinamide => N2-Formyl-N1-(5-phospho-D-ribosyl)glycinamide + H+ + 5,6,7,8-Tetrahydrofolate in the cytoplasm. phosphoribosylglycinamide formyltransferase, irreversible (EC 2.1.2.2), encoded by 1284827.3.117_4.peg or 1284827.3.3176_3.peg.
- ATP + N2-Formyl-N1-(5-phospho-D-ribosyl)glycinamide + L-glutamine + H2O => ADP + 2-(Formamido)-N1-(5-phospho-D-ribosyl)acetamidine + L-glutamate + H+ + phosphate in the cytoplasm. Phosphoribosylformylglycinamidine Synthase (EC 6.3.5.3), encoded by 1284827.3.215_5_6.peg or 1284827.3.215_5_6.peg.
- ATP + 2-(Formamido)-N1-(5-phospho-D-ribosyl)acetamidine => ADP + 5-amino-1-(5-phospho-D-ribosyl)imidazole + 2 H+ + phosphate in the cytoplasm. phosphoribosylaminoimidazole synthase (EC 6.3.3.1), encoded by 1284827.3.3177_8.peg.
- 5-amino-1-(5-phospho-D-ribosyl)imidazole + ATP + Bicarbonate => 5-amino-1-(5-phospho-D-ribosyl)imidazole-4-carboxylate + ADP + H+ + phosphate in the cytoplasm. Phosphoribosylaminoimidazole carboxylase (EC 4.1.1.21), encoded by 1284827.3.4406_15.peg.
- 5-amino-1-(5-phospho-D-ribosyl)imidazole-4-carboxylate + L-aspartate + ATP => (S)-2-[5-Amino-1-(5-phospho-D-ribosyl)imidazole-4-carboxamido]succinate + ADP + H+ + phosphate in the cytoplasm. phosphoribosylaminoimidazolesuccinocarboxamide synthase (EC 6.3.2.6), encoded by 1284827.3.3192_10.peg.
- ATP + Formate + N1-(5-Phospho-D-ribosyl)glycinamide => ADP + N2-Formyl-N1-(5-phospho-D-ribosyl)glycinamide + H+ + phosphate in the cytoplasm. GAR transformylase-T (EC 2.1.2.-), encoded by Y976_RS17770 or WP_002911418.1.
- ATP + Inosine => ADP + H+ + IMP in the cytoplasm. Insosine Kinase (EC 2.7.1.73), encoded by Y976_RS03220.

Subsystem: Purine synthesis